Benzoxazinoid biosynthesis in Bacillus subtilis subsp. subtilis str. BAB-1
Subsystem of Path2Models BMID000000142613, a genome-scale metabolic model of Bacillus subtilis subsp. subtilis str. BAB-1. It holds 1 reaction and 1 gene.
The model assigns no subsystems; reactions are grouped by the KEGG pathway of their KEGG reaction, so a group may be only a fragment of its pathway. Arrows are two-way because the pipeline did not curate directions.

reaction | equation | compartment | EC | gene rule | PMID
(1S,2R)-1-C-(indol-3-yl)glycerol 3-phosphate D-glyceraldehyde-3-phosphate-lyase | indole + D-glyceraldehyde 3-phosphate <-> (1S,2R)-1-C-(indol-3-yl)glycerol 3-phosphate(2-) | intracellular | 4.1.2.8, 4.2.1.20 | I653_10795 | -